Fructose and mannose metabolism in Escherichia coli DEC1E
Subsystem of AGORA2 Escherichia coli DEC1E, a genome-scale metabolic model of Escherichia coli DEC1E, version 2.01. It holds 31 reactions and 63 genes.

- D-Allose + ATP <=> ADP + D-Allose 6-phosphate + H+ in the cytosol. ATP:D-allose 6-phosphotransferase, encoded by WP_000291307.1.
- 2-(alpha-D-Mannosyl)-3-phosphoglycerate + H2O <=> H+ + 2(alpha-D-Mannosyl)-D-glycerate + phosphate in the cytosol. alpha-D-mannosyl-3-phosphoglycerate phosphohydrolase, encoded by WP_001339356.1.
- beta-D-Fructose 2-phosphate + H2O <=> D-Fructose + H+ + phosphate in the cytosol. D-Fructose 2-phosphate phosphatase, encoded by WP_001409839.1.
- ATP + D-Fructose => ADP + D-Fructose 6-phosphate + H+ in the cytosol. Hexokinase (D-Fructose:ATP) (EC 2.7.1.1, 2.7.1.4), no gene assigned.
- ADP + D-Fructose 6-phosphate <=> AMP + D-Fructose 1,6-bisphosphate + H+ in the cytosol. ADP:D-fructose-6-phosphate 1-phosphotransferase, encoded by BF02_RS03515 or WP_001339851.1 or WP_000196715.1.
- D-Mannitol 1-phosphate + NAD+ <=> D-Fructose 6-phosphate + H+ + NADH in the cytosol. mannitol-1-phosphate 5-dehydrogenase (EC 1.1.1.17), encoded by (BF02_RS04505 or WP_071524622.1 or WP_000645407.1) or (BF02_RS04505 or WP_071524622.1 or WP_000645407.1).
- D-Mannose 6-phosphate <=> D-Fructose 6-phosphate in the cytosol. Mannose-6-Phosphate Isomerase (EC 5.3.1.8), encoded by WP_001170687.1 or BF02_RS12900 or BF02_RS15340 or BF02_RS12945.
- NAD+ + D-Sorbitol 6-phosphate <=> D-Fructose 6-phosphate + H+ + NADH in the cytosol. sorbitol-6-phosphate dehydrogenase (EC 1.1.1.140), encoded by (WP_001195410.1 or BF02_RS01980) or (WP_001195410.1 or BF02_RS01980).
- ATP + D-Fructose => ADP + D-Fructose 1-phosphate + H+ in the cytosol. Ketohexokinase (EC 2.7.1.3), encoded by BF02_RS02260.
- D-Fructose 1-phosphate <=> Dihydroxyacetone phosphate + D-Glyceraldehyde in the cytosol. D-Fructose 1-Phosphate D-Glyceraldehyde-3-Phosphate-Lyase (EC 4.1.2.13), encoded by BF02_RS07935 or WP_000440774.1.
- L-Fuculose 1-phosphate <=> Dihydroxyacetone phosphate + (S)-lactaldehyde in the cytosol. L-fuculose 1-phosphate aldolase (EC 4.1.2.17), encoded by BF02_RS08455 or BF02_RS06640.
- L-Rhamnulose 1-phosphate <=> Dihydroxyacetone phosphate + (S)-lactaldehyde in the cytosol. Rhamnulose-1-phosphate aldolase (EC 4.1.2.19), encoded by BF02_RS02690 or WP_001179755.1.
- ATP + D-Glyceraldehyde => ADP + Glyceraldehyde 3-phosphate + H+ in the cytosol. Triokinase (EC 2.7.1.28), encoded by WP_001339221.1 or BF02_RS20530.
- D-Mannitol + NAD+ <=> D-Fructose + H+ + NADH in the cytosol. D-mannitol dehydrogenase (EC 1.1.1.67, 1.1.1.11), encoded by WP_000660943.1 or BF02_RS12240.
- D-glucose <=> D-Fructose in the cytosol. xylose isomerase (EC 5.3.1.5), encoded by (BF02_RS04645 or WP_001149592.1) or (BF02_RS01955 or WP_000789981.1).
- ATP + Erythritol <=> ADP + D-Erythritol 4-phosphate in the cytosol. ATP:erythritol 4-phosphotransferase, encoded by WP_000136804.1 or BF02_RS02565.
- beta-D-fructofuranose 2,6-bisphosphate(4-) + H2O => D-Fructose 6-phosphate + phosphate in the cytosol. Fructose-2, 6-Bisphosphate 2-Phosphatase (EC 3.1.3.46), encoded by BF02_RS20695 or BF02_RS02470 or BF02_RS02485 or BF02_RS02480.
- L-fucose <=> L-fuculose in the cytosol. L-fucose isomerase (EC 5.3.1.25), encoded by WP_000724164.1 or BF02_RS08445.
- ATP + L-fuculose => ADP + L-Fuculose 1-phosphate + H+ in the cytosol. L-fuculokinase (EC 2.7.1.51), encoded by (WP_000808354.1 or BF02_RS08440) or WP_001171665.1.
- ATP + L-fucose => ADP + L-Fucose 1-phosphate + H+ in the cytosol. Fucokinase (EC 2.7.1.52), encoded by WP_000091263.1 or BF02_RS11470.
- ATP + D-Mannose => ADP + H+ + D-Mannose 6-phosphate in the cytosol. Hexokinase (D-Mannose:ATP) (EC 2.7.1.1, 2.7.1.7), no gene assigned.
- D-Mannose 1-phosphate <=> D-Mannose 6-phosphate in the cytosol. Phosphomannomutase (EC 5.4.2.8), encoded by BF02_RS12950 or BF02_RS12905.
- GDP + H+ + D-Mannose 1-phosphate => GDP-alpha-D-mannose(2-) + phosphate in the cytosol. Mannose-1-Phosphate Guanylyltransferase (GDP) (EC 2.7.7.22), encoded by (BF02_RS12945 or BF02_RS12900) or (BF02_RS12900 or BF02_RS12945).
- GDP-alpha-D-mannose(2-) => GDP-4-dehydro-6-deoxy-alpha-D-mannose(2-) + H2O in the cytosol. GDP-D-Mannose Dehydratase (EC 4.2.1.47), encoded by WP_024168705.1 or BF02_RS12940 or BF02_RS12880 or WP_000048190.1.
- GDP-4-dehydro-6-deoxy-alpha-D-mannose(2-) + H+ + NADPH => GDP-L-fucose(2-) + NADP+ in the cytosol. GDP-L-Fucose Synthase (EC 1.1.1.271), encoded by BF02_RS12970 or BF02_RS12885.
- H2O + mannotriose (beta-1,4) <=> D-Galactose + Melibiose in the cytosol. Alpha-galactosidase (EC 3.2.1.22), encoded by BF02_RS01250.
- H2O + D-Mannitol 1-phosphate => D-Mannitol + phosphate in the cytosol. mannitol 1 phosphatase, encoded by BF02_RS17975.
- L-Rhamnose <=> L-Rhamnulose in the cytosol. L-rhamnose isomerase (EC 5.3.1.14), encoded by (BF02_RS02685 or WP_001409619.1) or (WP_001409619.1 or BF02_RS02685).
- ATP + L-Rhamnulose => ADP + H+ + L-Rhamnulose 1-phosphate in the cytosol. rhamnulokinase (EC 2.7.1.5), encoded by BF02_RS02680 or WP_000144097.1.
- H2O + NAD+ + Salicylaldehyde <=> 2 H+ + NADH + Salicylic acid, o-Hydroxybenzoic acid in the cytosol. salicylaldehyde:NAD+ oxidoreductase, encoded by WP_000799949.1 or WP_001289165.1 or BF02_RS05330.
- NADPH + L-Sorbose 1-phosphate <=> NADP+ + D-Sorbitol 6-phosphate in the cytosol. L-sorbose 1-phosphate reductase (EC 1.1.1.-), encoded by WP_000853194.1 or WP_000858541.1 or BF02_RS02005.

Genes: WP_000291307.1, BF02_RS03515, WP_001339851.1, WP_000196715.1, WP_001339356.1, WP_001409839.1, WP_000136804.1, BF02_RS02565, BF02_RS07935, WP_000440774.1, BF02_RS20695, BF02_RS02470, BF02_RS02485, BF02_RS02480, WP_000724164.1, BF02_RS08445, WP_000808354.1, BF02_RS08440, WP_001171665.1, BF02_RS08455, BF02_RS06640, WP_000091263.1, BF02_RS11470, BF02_RS12970, BF02_RS12885, WP_024168705.1, BF02_RS12940, BF02_RS12880, WP_000048190.1, BF02_RS02260, BF02_RS04505, WP_071524622.1, WP_000645407.1, BF02_RS12945, BF02_RS12900, WP_001170687.1, BF02_RS15340, BF02_RS01250, WP_000660943.1, BF02_RS12240, BF02_RS17975, BF02_RS12950, BF02_RS12905, BF02_RS02685, WP_001409619.1, BF02_RS02680, WP_000144097.1, BF02_RS02690, WP_001179755.1, WP_001195410.1, BF02_RS01980, WP_000799949.1, WP_001289165.1, BF02_RS05330, WP_000853194.1, WP_000858541.1, BF02_RS02005, WP_001339221.1, BF02_RS20530, BF02_RS04645, WP_001149592.1, BF02_RS01955, WP_000789981.1